One subsystem of Model Exported from COBRA Toolbox (Ampholyt/ppa-yli-comparison), a genome-scale metabolic model of an organism or community that the file does not name: 5 reactions.

reaction | equation | compartment | EC | gene rule | PMID
D-arabinitol dehydrogenase (D-xyulose-forming) | H+ + NADH + D-Xylulose => NAD+ + D-Arabitol | cytoplasm | 1.1.1.11 | - | -
beta-D-Glucose:NADP+ 1-oxoreductase | beta-D-Glucose + NADP => H+ + NADPH + D-Glucono-1,5-lactone | cytoplasm | - | - | -
spontaneous conversion | H2O + D-Glucono-1,5-lactone <=> H+ + D-gluconate | cytoplasm | - | - | -
gluconokinase | ATP + D-gluconate => H+ + ADP + 6-Phospho-D-gluconate | cytoplasm | 2.7.1.12 | - | -
phosphoribosylpyrophosphate synthetase | ATP + alpha-D-Ribose 5-phosphate <=> H+ + AMP + 5-Phospho-alpha-D-ribose 1-diphosphate | cytoplasm | 2.7.6.1 | - | -

Subsystem: Pentose phosphate pathway